E. coli iJR904 (bioasp/meneco-pp): Glycolysis / Gluconeogenesis
Organism: an organism or community that the file does not name
15 reactions.
The model file names no subsystems; reactions are grouped by the subsystem or pathway that their identifiers have in BiGG, VMH, KEGG or MetaCyc, so a group may be only a fragment of its pathway.

reaction | equation | compartment | EC | gene rule | PMID
G1PPpp: Glucose-1-phosphatase | D-Glucose 1-phosphate + H2O => glc-D + Phosphate | periplasm | 3.1.3.10 | - | -
GLCP2: Glycogen phosphorylase | Branching glycogen + Phosphate => D-Glucose 1-phosphate | cytosol | 2.4.1.1 | - | -
GLGC: Glucose-1-phosphate adenylyltransferase | ATP C10H12N5O13P3 + D-Glucose 1-phosphate + H+ => ADPglucose C16H23N5O15P2 + Diphosphate | cytosol | 2.7.7.27 | - | -
GLCS1: Glycogen synthase (ADPGlc) | ADPglucose C16H23N5O15P2 => Glycogen C6H10O5 + ADP C10H12N5O10P2 + H+ | cytosol | 2.4.1.21 | - | -
PGM: Phosphoglycerate mutase | D-Glycerate 2-phosphate <=> 3-Phospho-D-glycerate | cytosol | 5.4.2.1, 5.4.2.11, 5.4.2.12 | - | -
F6PA: Fructose 6-phosphate aldolase | D-Fructose 6-phosphate <=> Glyceraldehyde 3-phosphate + Dihydroxyacetone | cytosol | 4.1.2 | - | -
FBA: Fructose-bisphosphate aldolase | D-Fructose 1,6-bisphosphate <=> Glyceraldehyde 3-phosphate + Dihydroxyacetone phosphate | cytosol | 4.1.2.13 | - | -
TPI: Triose-phosphate isomerase | Dihydroxyacetone phosphate <=> Glyceraldehyde 3-phosphate | cytosol | 5.3.1.1 | - | -
FBP: Fructose-bisphosphatase | D-Fructose 1,6-bisphosphate + H2O => Phosphate + D-Fructose 6-phosphate | cytosol | 3.1.3.11 | - | -
PFK: Phosphofructokinase | ATP C10H12N5O13P3 + D-Fructose 6-phosphate => ADP C10H12N5O10P2 + H+ + D-Fructose 1,6-bisphosphate | cytosol | 2.7.1.11 | - | -
PGI: Glucose-6-phosphate isomerase | D-Glucose 6-phosphate <=> D-Fructose 6-phosphate | cytosol | 5.3.1.9 | - | -
G6PP: Glucose-6-phosphate phosphatase | D-Glucose 6-phosphate + H2O => Phosphate + glc-D | cytosol | 3.1.3.58, 3.1.3.9 | - | -
HEX1: Hexokinase (D-glucose:ATP) | ATP C10H12N5O13P3 + glc-D => ADP C10H12N5O10P2 + H+ + D-Glucose 6-phosphate | cytosol | 2.7.1.1, 2.7.1.2 | - | -
PPS: Phosphoenolpyruvate synthase | ATP C10H12N5O13P3 + H2O + Pyruvate => Phosphoenolpyruvate + 2 H+ + Phosphate + AMP C10H12N5O7P | cytosol | 2.7.9.2 | - | -
PYK: Pyruvate kinase | ADP C10H12N5O10P2 + H+ + Phosphoenolpyruvate => Pyruvate + ATP C10H12N5O13P3 | cytosol | 2.7.1.40 | - | -